Cardiolipin Biosynthesis CL(16:1(9Z)/18:1(9Z)/18:3(9Z,12Z,15Z)/20:4(5Z,8Z,11Z,14Z)) (SMP0098853, PW099876)

Organism: Drosophila melanogaster
Category: Metabolite Pathway / Metabolic

Reactions
1. NADH + Dihydroxyacetone phosphate + Hydrogen Ion => NAD + Glycerol 3-phosphate; enzyme: Glycerol-3-phosphate dehydrogenase [NAD(+)], cytoplasmic (Gpdh)
2. Palmitoleyl-CoA + Glycerol 3-phosphate => Coenzyme A + LPA(16:1(9Z)/0:0); enzyme: BcDNA.GH07066 (mino)
3. LPA(16:1(9Z)/0:0) + Oleoyl-CoA => PA(16:1(9Z)/18:1(9Z)) + Coenzyme A; enzyme: 1-acyl-sn-glycerol-3-phosphate acyltransferase (Agpat1)
4. Transport: PA(16:1(9Z)/18:1(9Z)) [Mitochondrial Outer Membrane] => PA(16:1(9Z)/18:1(9Z)) [Mitochondrial Inner Membrane]
5. PA(16:1(9Z)/18:1(9Z)) + Cytidine triphosphate => Pyrophosphate + CDP-DG(16:1(9Z)/18:1(9Z)); enzyme: Phosphatidate cytidylyltransferase (CdsA-RA); EC 2.7.7.41
6. Glycerol 3-phosphate + CDP-DG(16:1(9Z)/18:1(9Z)) => Cytidine monophosphate + PGP(16:1(9Z)/18:1(9Z)); enzyme: CDP-diacylglycerol--glycerol-3-phosphate 3-phosphatidyltransferase (PL D); EC 2.7.8.5
7. Water + PGP(16:1(9Z)/18:1(9Z)) => PG(16:1(9Z)/18:1(9Z)) + Phosphate; enzyme: Phosphatidylglycerophosphatase and protein-tyrosine phosphatase 1 (PTPMT1)
8. CDP-DG(18:3(9Z,12Z,15Z)/20:4(5Z,8Z,11Z,14Z)) + PG(16:1(9Z)/18:1(9Z)) => Cytidine monophosphate + CL(16:1(9Z)/18:1(9Z)/18:3(9Z,12Z,15Z)/20:4(5Z,8Z,11Z,14Z)); enzyme: Probable cardiolipin synthase (CMP-forming) (CLS)

Linked pathways
Glycolysis via Dihydroxyacetone phosphate

Proteins
Phosphatidate cytidylyltransferase (CdsA-RA, B6IDT4); BcDNA.GH07066 (mino, Q9Y137); 1-acyl-sn-glycerol-3-phosphate acyltransferase (Agpat1, Q9VYJ4); Glycerol-3-phosphate dehydrogenase [NAD(+)], cytoplasmic (Gpdh, Q9VML0); CDP-diacylglycerol--glycerol-3-phosphate 3-phosphatidyltransferase (PL D, Q9VE36); Phosphatidylglycerophosphatase and protein-tyrosine phosphatase 1 (PTPMT1, Q9VCI6); Probable cardiolipin synthase (CMP-forming) (CLS, Q9VBN4)

Metabolites
CDP-DG(16:1(9Z)/18:1(9Z)); CDP-DG(18:3(9Z,12Z,15Z)/20:4(5Z,8Z,11Z,14Z)); CL(16:1(9Z)/18:1(9Z)/18:3(9Z,12Z,15Z)/20:4(5Z,8Z,11Z,14Z)); Coenzyme A; Cytidine monophosphate; Cytidine triphosphate; Dihydroxyacetone phosphate; Glycerol 3-phosphate; Hydrogen Ion; LPA(16:1(9Z)/0:0); NAD; NADH; Oleoyl-CoA; PA(16:1(9Z)/18:1(9Z)); PG(16:1(9Z)/18:1(9Z)); PGP(16:1(9Z)/18:1(9Z)); Palmitoleyl-CoA; Phosphate; Pyrophosphate; Water

Summary
Cardiolipin (CL) is an important component of the inner mitochondrial membrane where it constitutes about 20% of the total lipid composition. It is essential for the optimal function of numerous enzymes that are involved in mitochondrial energy metabolism (Wikipedia). Cardiolipin biosynthesis occurs mainly in the mitochondria, but there also exists an alternative synthesis route for CDP-diacylglycerol that takes place in the endoplasmic reticulum. This second route may supplement this pathway. All membrane-localized enzymes are coloured dark green in the image. First, dihydroxyacetone phosphate (or glycerone phosphate) from glycolysis is used by the cytosolic enzyme glycerol-3-phosphate dehydrogenase [NAD(+)] to synthesize sn-glycerol 3-phosphate. Second, the mitochondrial outer membrane enzyme glycerol-3-phosphate acyltransferase esterifies an acyl-group to the sn-1 position of sn-glycerol 3-phosphate to form 1-acyl-sn-glycerol 3-phosphate (lysophosphatidic acid or LPA). Third, the enzyme 1-acyl-sn-glycerol-3-phosphate acyltransferase converts LPA into phosphatidic acid (PA or 1,2-diacyl-sn-glycerol 3-phosphate) by esterifying an acyl-group to the sn-2 position of the glycerol backbone. PA is then transferred to the inner mitochondrial membrane to continue cardiolipin synthesis. Fourth, magnesium-dependent phosphatidate cytidylyltransferase catalyzes the conversion of PA into CDP-diacylglycerol. Fifth, CDP-diacylglycerol--glycerol-3-phosphate 3-phosphatidyltransferase synthesizes phosphatidylglycerophosphate (PGP). Sixth, phosphatidylglycerophosphatase and protein-tyrosine phosphatase dephosphorylates PGP to form phosphatidylglycerol (PG). Last, cardiolipin synthase catalyzes the synthesis of cardiolipin by transferring a phosphatidyl group from a second CDP-diacylglycerol to PG. It requires a divalent metal cation cofactor.

References
PMID 21676256, PMID 22409430, PMID 21985965, PMID 10731132, PMID 12537568, PMID 12537572